Valine, leucine, and isoleucine metabolism in Escherichia coli (genome 562.30373)
Subsystem of BiGGr 562_30373, a genome-scale metabolic model of Escherichia coli (genome 562.30373). It holds 16 reactions and 16 genes.
The model file names no subsystems; reactions are grouped by the subsystem or pathway that their identifiers have in BiGG, VMH, KEGG or MetaCyc, so a group may be only a fragment of its pathway.

reaction | equation | compartment | EC | gene rule | PMID
3-isopropylmalate dehydrogenase | (2R,3S)-3-isopropylmalate(2-) + NAD(1-) => (2S)-2-isopropyl-3-oxosuccinate(2-) + hydron + NADH(2-) | cytosol | 1.1.1.85 | APNONMDG_03508 or APNONMDG_01826 | -
2-Oxo-4-methyl-3-carboxypentanoate decarboxylation | (2S)-2-isopropyl-3-oxosuccinate(2-) + hydron => 4-methyl-2-oxopentanoate + CO2 | cytosol | 1.1.1.85 | none (spontaneous) | -
leucine transaminase (irreversible) | 4-methyl-2-oxopentanoate + L-glutamate(1-) => 2-oxoglutarate(2-) + L-leucine zwitterion | cytosol | 2.6.1.42, 2.6.1.6, 2.6.1.67 | APNONMDG_04168 or APNONMDG_03888 | -
isoleucine transaminase | 2-oxoglutarate(2-) + L-isoleucine zwitterion <=> (S)-3-methyl-2-oxovalerate + L-glutamate(1-) | cytosol | 2.6.1.42 | APNONMDG_04168 | -
valine transaminase | 2-oxoglutarate(2-) + L-valine zwitterion <=> 3-methyl-2-oxobutanoate + L-glutamate(1-) | cytosol | 2.6.1.42, 2.6.1.6 | APNONMDG_04168 | -
2-isopropylmalate synthase | 3-methyl-2-oxobutanoate + acetyl-CoA(4-) + H2O => (2S)-2-isopropylmalate(2-) + coenzyme A(4-) + hydron | cytosol | 2.3.3.13 | APNONMDG_03507 | -
2-isopropylmalate hydratase | 2-isopropylmaleate(2-) + H2O <=> (2S)-2-isopropylmalate(2-) | cytosol | 4.2.1.33 | APNONMDG_03510 and APNONMDG_03509 | -
2-aceto-2-hydroxybutanoate synthase | 2-oxobutanoate + hydron + pyruvate => (S)-2-acetyl-2-hydroxybutanoate + CO2 | cytosol | 2.2.1.6 | (APNONMDG_00036 and APNONMDG_00035) or (APNONMDG_03505 and APNONMDG_03504) | -
ketol-acid reductoisomerase (2-Acetolactate) | (S)-2-acetyl-2-hydroxybutanoate + hydron + NADPH(4-) <=> (2R,3R)-2,3-dihydroxy-3-methylpentanoate + NADP(3-) | cytosol | 1.1.1.86 | APNONMDG_04164 | -
Dihydroxy-acid dehydratase (2,3-dihydroxy-3-methylpentanoate) | (2R,3R)-2,3-dihydroxy-3-methylpentanoate => (S)-3-methyl-2-oxovalerate + H2O | cytosol | 4.2.1.9 | APNONMDG_04167 | -
ketol-acid reductoisomerase (2,3-dihydroxy-3-methylbutanoate) | (R)-2,3-dihydroxy-3-methylbutanoate + NADP(3-) <=> (2S)-2-hydroxy-2-methyl-3-oxobutanoate + hydron + NADPH(4-) | cytosol | 1.1.1.383, 1.1.1.86 | APNONMDG_04164 | -
acetolactate synthase | hydron + 2 pyruvate => (2S)-2-hydroxy-2-methyl-3-oxobutanoate + CO2 | cytosol | 2.2.1.6 | (APNONMDG_03505 and APNONMDG_03504) or (APNONMDG_00036 and APNONMDG_00035) | -
Valine-pyruvate aminotransferase | 3-methyl-2-oxobutanoate + L-alanine <=> pyruvate + L-valine zwitterion | cytosol | 2.6.1.66 | APNONMDG_00127 | -
dihydroxy-acid dehydratase (2,3-dihydroxy-3-methylbutanoate) | (R)-2,3-dihydroxy-3-methylbutanoate => 3-methyl-2-oxobutanoate + H2O | cytosol | 4.2.1.9 | APNONMDG_04167 | -
3-isopropylmalate dehydratase | (2R,3S)-3-isopropylmalate(2-) <=> 2-isopropylmaleate(2-) + H2O | cytosol | 4.2.1.33 | APNONMDG_03510 and APNONMDG_03509 | -
L-threonine deaminase | L-threonine zwitterion => 2-oxobutanoate + ammonium | cytosol | 4.3.1.19 | APNONMDG_04166 or APNONMDG_00594 | -